SRR22360817_bin.27 (ParkinsonLab/Chicken_microbiome): TCA cycle IV (2-oxoglutarate decarboxylase)
Organism: an organism or community that the file does not name
4 reactions and 4 genes.

- H2O + Acetyl-CoA + Oxaloacetate → H+ + CoA + Citrate in the cytosol. acetyl-CoA:oxaloacetate C-acetyltransferase (thioester-hydrolysing) (EC 2.3.3.3, 2.3.3.16, 2.3.3.1, 4.1.3.7), encoded by k141_168570_2809_3537 or k141_67706_742_47 or k141_73207_2_658.
- CO2 + Succinatesemialdehyde-thiamindiphosphateanion → H+ + 2-Oxoglutarate + TPP in the cytosol. alpha-ketoglutarate decarboxylase (EC 4.1.1.71), encoded by k141_181337_6400_4853.
- H+ + 2-Oxoglutarate → CO2 + 4-Oxobutanoate in the cytosol. 2-Oxoglutarate carboxy-lyase (EC 4.1.1.71), encoded by k141_181337_6400_4853.
- H+ + 2-Oxoglutarate + Isochorismate → CO2 + Pyruvate + SHCHC in the cytosol. menaquinone biosynthesis protein-related (EC 4.1.1.71), encoded by k141_181337_6400_4853.

Genes: k141_181337_6400_4853, k141_168570_2809_3537, k141_67706_742_47, k141_73207_2_658